MGYG000316505.gff (ParkinsonLab/ChickenGIT_modeling): 2'-deoxy-alpha-D-ribose 1-phosphate degradation
Organism: an organism or community that the file does not name
5 reactions and 4 genes.

1. acetaldehyde:NAD+ oxidoreductase (CoA-acetylating) (rxn00171_c0), EC 1.2.1.10
   NAD + CoA + Acetaldehyde <=> H+ + NADH + Acetyl-CoA  (cytosol)
   Genes: MGYG000316505_21_19353_21908

2. D-Ribose 1,5-phosphomutase (rxn00778_c0), EC 5.4.2.7, 2.7.5.6
   Ribose 1-phosphate <=> ribose-5-phosphate  (cytosol)
   Genes: MGYG000316505_46_1691_3259 or MGYG000316505_4_7591_8763

3. butanal:NAD+ oxidoreductase (CoA-acylating) (rxn00869_c0), EC 1.2.1.57
   NAD + CoA + Butanal <=> H+ + NADH + Butyryl-CoA  (cytosol)
   Genes: MGYG000316505_21_19317_21902

4. 2-Deoxy-D-ribose 1-phosphate 1,5-phosphomutase (rxn01986_c0), EC 5.4.2.7, 2.7.5.6
   deoxyribose-1-phosphate <=> deoxyribose-5-phosphate  (cytosol)
   Genes: MGYG000316505_4_7591_8763

5. D-Ribose 1,5-phosphomutase (rxn15115_c0), EC 5.4.2.7, 2.7.5.6
   Ribose 1-phosphate <=> alpha-D-Ribose 5-phosphate  (cytosol)
   Genes: MGYG000316505_46_1691_3259 or MGYG000316505_4_7591_8763

Genes: MGYG000316505_21_19353_21908, MGYG000316505_46_1691_3259, MGYG000316505_4_7591_8763, MGYG000316505_21_19317_21902